A KEGG organism pathway
Organism: Cedecea neteri ND14a (Prokaryotes > Bacteria > Enterobacteria > Cedecea) (part 10 of 10)
Derived from the reference map by orthology, which does not show that the pathway is active here.

Other genes on the map:
  LH86_17820: peptidoglycan synthase [K03587; EC 3.4.16.4]
  mtgA (LH86_02960): peptidoglycan transglycosylase [K03814; EC 2.4.99.28]
  LH86_13100: NADH dehydrogenase [K03885; EC 1.6.5.9]
  LH86_15785: pyridine nucleotide-disulfide oxidoreductase [K03885; EC 1.6.5.9]
  mrcB (LH86_09240): bifunctional glycosyl transferase/transpeptidase [K05365; EC 2.4.99.28, 3.4.16.4]
  mrcA (LH86_03730): penicillin-binding protein 1A [K05366; EC 2.4.99.28, 3.4.16.4]
  LH86_21705: penicillin-binding protein 1C [K05367; EC 2.4.99.28]
  LH86_10825: penicillin-binding protein 2 [K05515; EC 3.4.16.4]
  LH86_10810: D-alanyl-D-alanine carboxypeptidase [K07258; EC 3.4.16.4]
  LH86_19105: D-alanyl-D-alanine carboxypeptidase [K07258; EC 3.4.16.4]
  LH86_19620: peptidase M15 [K07258; EC 3.4.16.4]
  LH86_02810: D-alanyl-D-alanine carboxypeptidase [K07259; EC 3.4.16.4, 3.4.21.-]
  LH86_02690: hypothetical protein [K24843]

The pathway described above: Metabolic pathways - Cedecea neteri ND14a
KEGG pathway cen01100

Modules complete in this genome:
  Valine/isoleucine biosynthesis, pyruvate => valine / 2-oxobutanoate => isoleucine (M00019)
  Serine biosynthesis, glycerate-3P => serine (M00020)
  Cysteine biosynthesis, serine => cysteine (M00021)
  Shikimate pathway, phosphoenolpyruvate + erythrose-4P => chorismate (M00022)
  Tryptophan biosynthesis, chorismate => tryptophan (M00023)
  Phenylalanine biosynthesis, chorismate => phenylpyruvate => phenylalanine (M00024)
  Tyrosine biosynthesis, chorismate => HPP => tyrosine (M00025)
  Riboflavin biosynthesis, plants and bacteria, GTP => riboflavin/FMN/FAD (M00125)
  Tetrahydrofolate biosynthesis, GTP => THF (M00126)
  Fumarate reductase, prokaryotes (M00150)
  Histidine biosynthesis, PRPP => histidine (M00026)
  Ornithine biosynthesis, glutamate => ornithine (M00028)
  Methionine degradation (M00035)
  Thiamine biosynthesis, prokaryotes, AIR (+ DXP/tyrosine) => TMP/TPP (M00127)
  De novo purine biosynthesis, PRPP + glutamine => IMP (M00048)
  Adenine ribonucleotide biosynthesis, IMP => ADP,ATP (M00049)
  Guanine ribonucleotide biosynthesis, IMP => GDP,GTP (M00050)
  De novo pyrimidine biosynthesis, glutamine (+ PRPP) => UMP (M00051)
  Pyrimidine ribonucleotide biosynthesis, UMP => UDP/UTP,CDP/CTP (M00052)
  Deoxyribonucleotide biosynthesis, ADP/GDP/CDP/UDP => dATP/dGTP/dCTP/dUTP (M00053)
  beta-Oxidation, acyl-CoA synthesis (M00086)
  GABA biosynthesis, prokaryotes, putrescine => GABA (M00136)
  KDO2-lipid A biosynthesis, Raetz pathway, LpxL-LpxM type (M00060)
  CMP-KDO biosynthesis, ribulose-5P => CMP-KDO (M00063)
  ADP-LDmanHep biosynthesis, sedoheptulose-7P => ADP-LDmanHep (M00064)
  Cysteine biosynthesis, homocysteine + serine => cysteine (M00338)
  Histidine degradation, histidine => N-formiminoglutamate => glutamate (M00045)
  NADH:quinone oxidoreductase, prokaryotes (M00144)
  Succinate dehydrogenase, prokaryotes (M00149)
  Citrate cycle, first carbon oxidation, oxaloacetate => 2-oxoglutarate (M00010)
  Citrate cycle, second carbon oxidation, 2-oxoglutarate => oxaloacetate (M00011)
  Glyoxylate cycle (M00012)
  Glycolysis, core module involving three-carbon compounds (M00002)
  Gluconeogenesis, oxaloacetate => fructose-6P (M00003)
  Pentose phosphate pathway (Pentose phosphate cycle) (M00004)
  Pentose phosphate pathway, oxidative phase, glucose-6P => ribulose-5P (M00006)
  Glycolysis (Embden-Meyerhof pathway), glucose => pyruvate (M00001)
  NAD biosynthesis, aspartate => quinolinate => NAD (M00115)
  Menaquinone biosynthesis, chorismate (+ polyprenyl-PP) => menaquinol (M00116)
  Ubiquinone biosynthesis, prokaryotes, chorismate (+ polyprenyl-PP) => ubiquinol (M00117)
  Glutathione biosynthesis, glutamate => glutathione (M00118)
  Pantothenate biosynthesis, valine/L-aspartate => pantothenate (M00119)
  Pentose phosphate pathway, non-oxidative phase, fructose-6P => ribose-5P (M00007)
  Entner-Doudoroff pathway, glucose-6P => glyceraldehyde-3P + pyruvate (M00008)
  Citrate cycle (TCA cycle, Krebs cycle) (M00009)
  Proline biosynthesis, glutamate => proline (M00015)
  Lysine biosynthesis, succinyl-DAP pathway, aspartate => lysine (M00016)
  Methionine biosynthesis, aspartate => homoserine => methionine (M00017)
  Threonine biosynthesis, aspartate => homoserine => threonine (M00018)
  Coenzyme A biosynthesis, pantothenate => CoA (M00120)
  Heme biosynthesis, plants and bacteria, glutamate => heme (M00121)
  Biotin biosynthesis, pimeloyl-ACP/CoA => biotin (M00123)
  Pyridoxal phosphate biosynthesis, erythrose-4P => pyridoxal-P (M00124)
  Assimilatory sulfate reduction, sulfate => H2S (M00176)
  UDP-Glc biosynthesis, Glc => UDP-Glc (M00549)
  Galactonate degradation, De Ley-Doudoroff pathway, galactonate => glycerate-3P (M00552)
  Betaine biosynthesis, choline => betaine (M00555)
  Glycine cleavage system (M00621)
  Galactose degradation, Leloir pathway, galactose => alpha-D-glucose-1P (M00632)
  Und-P-alpha-L-Ara4N biosynthesis, UDP-Glc => UDP-L-Ara4FN => Und-P-alpha-L-Ara4N (M00761)
  Cytochrome o ubiquinol oxidase (M00417)
  UDP-Gal biosynthesis, Gal => UDP-Gal (M00554)
  Dissimilatory nitrate reduction, nitrate => ammonia (M00530)
  Isoleucine biosynthesis, threonine => 2-oxobutanoate => isoleucine (M00570)
  Pimeloyl-ACP biosynthesis, BioC-BioH pathway, malonyl-ACP => pimeloyl-ACP (M00572)
  F-type ATPase, prokaryotes and chloroplasts (M00157)
  Phosphate acetyltransferase-acetate kinase pathway, acetyl-CoA => acetate (M00579)
  Leucine biosynthesis, 2-oxoisovalerate => 2-oxoisocaproate (M00432)
  Fatty acid biosynthesis, initiation (M00082)
  Fatty acid biosynthesis, elongation (M00083)
  CAM (Crassulacean acid metabolism), dark (M00168)
  Pyruvate oxidation, pyruvate => acetyl-CoA (M00307)
  beta-Oxidation (M00087)
  Phosphatidylethanolamine (PE) biosynthesis, PA => PS => PE (M00093)
  Arginine biosynthesis, ornithine => arginine (M00844)
  Siroheme biosynthesis, glutamyl-tRNA => siroheme (M00846)
  Glycogen degradation, glycogen => glucose-6P (M00855)
  dTDP-L-Rha biosynthesis, Glc-1P => dTDP-L-Rha (M00793)
  Glycogen biosynthesis, glucose-1P => glycogen/starch (M00854)
  Arginine succinyltransferase pathway, arginine => glutamate (M00879)
  Lipoic acid biosynthesis, plants and bacteria, octanoyl-ACP => dihydrolipoyl-E2/H (M00881)
  Molybdenum cofactor biosynthesis, GTP => molybdenum cofactor (M00880)
  Phenylacetate degradation, phenylaxetate => acetyl-CoA/succinyl-CoA (M00878)
  Pyrimidine deoxyribonucleotide biosynthesis, UDP => dTTP (M00938)
  Proline degradation, proline => glutamate (M00970)
  UDP-GlcNAc biosynthesis, prokaryotes, Fru-6P => UDP-GlcNAc (M00909)
  Aerobactin biosynthesis, lysine => aerobactin (M00918)
  Thiamine salvage pathway, HMP/HET => TMP (M00899)
  Ubiquinone biosynthesis, O2-independent, prokaryotes, chorismate (+ polyprenyl-PP) => ubiquinol (M00989)
  UDP-MurNAc biosynthesis, Fru-6P => UDP-MurNAc (M00995)
  GDP-L-Fuc biosynthesis, GDP-Man => GDP-L-Fuc (M01016)
  PreQ1 biosynthesis, GTP => 7-Aminomethyl-7-deazaguanine (M00988)
  GDP-D-Rha4N biosynthesis, Fru-6P => GDP-D-Rha4N (M01006)
  UDP-ManNAcA biosynthesis, UDP-GlcNAc => UDP-ManNAcA (M01014)
  dTDP-D-Fuc4NAc biosynthesis, Glc-1P => dTDP-D-Fuc4NAc (M01025)
  GDP-Man biosynthesis, Fru-6P => GDP-Man (M01000)

Related pathways:
  Glycolysis / Gluconeogenesis; Citrate cycle (TCA cycle); Pentose phosphate pathway; Pentose and glucuronate interconversions; Fructose and mannose metabolism; Galactose metabolism; Ascorbate and aldarate metabolism; Fatty acid biosynthesis; Fatty acid degradation; Mycolic acid biosynthesis; Ubiquinone and other terpenoid-quinone biosynthesis; Oxidative phosphorylation; Arginine biosynthesis; Purine metabolism; Pyrimidine metabolism; Alanine, aspartate and glutamate metabolism; Glycine, serine and threonine metabolism; Monobactam biosynthesis; Cysteine and methionine metabolism; Valine, leucine and isoleucine degradation; Valine, leucine and isoleucine biosynthesis; Lysine biosynthesis; Lysine degradation; Arginine and proline metabolism; Carbapenem biosynthesis; Histidine metabolism; Tyrosine metabolism; Phenylalanine metabolism; Chlorocyclohexane and chlorobenzene degradation; Benzoate degradation; Fluorobenzoate degradation; Tryptophan metabolism; Phenylalanine, tyrosine and tryptophan biosynthesis; Novobiocin biosynthesis; beta-Alanine metabolism; Taurine and hypotaurine metabolism; Phosphonate and phosphinate metabolism; Selenocompound metabolism; Cyanoamino acid metabolism; D-Amino acid metabolism; Glutathione metabolism; Starch and sucrose metabolism; Other glycan degradation; Amino sugar and nucleotide sugar metabolism; Streptomycin biosynthesis; Polyketide sugar unit biosynthesis; Acarbose and validamycin biosynthesis; Lipopolysaccharide biosynthesis; Biosynthesis of various nucleotide sugars; O-Antigen repeat unit biosynthesis; Exopolysaccharide biosynthesis; Peptidoglycan biosynthesis; Teichoic acid biosynthesis; Glycerolipid metabolism; Inositol phosphate metabolism; Glycerophospholipid metabolism; Ether lipid metabolism; alpha-Linolenic acid metabolism; Sphingolipid metabolism; Pyruvate metabolism; Toluene degradation; Chloroalkane and chloroalkene degradation; Naphthalene degradation; Aminobenzoate degradation; Glyoxylate and dicarboxylate metabolism; Nitrotoluene degradation; Propanoate metabolism; Butanoate metabolism; C5-Branched dibasic acid metabolism; One carbon pool by folate; Methane metabolism; Carbon fixation by Calvin cycle; Other carbon fixation pathways; Thiamine metabolism; Riboflavin metabolism; Vitamin B6 metabolism; Nicotinate and nicotinamide metabolism; Pantothenate and CoA biosynthesis; Biotin metabolism; Lipoic acid metabolism; Folate biosynthesis; Atrazine degradation; Porphyrin metabolism; Terpenoid backbone biosynthesis; Pinene, camphor and geraniol degradation; Nitrogen metabolism; Sulfur metabolism; Caprolactam degradation; Degradation of flavonoids; Steroid degradation; Biosynthesis of various other secondary metabolites; Biosynthesis of various plant secondary metabolites; Biosynthesis of unsaturated fatty acids
